One subsystem of AGORA2 Bacteroides vulgatus ERR2221272, a genome-scale metabolic model of Bacteroides vulgatus ERR2221272, version 2.01: 23 reactions and 5 genes.

- chorismate → 4-hydroxybenzoate + Pyruvate in the cytosol. Chorismate pyruvate lyase (EC 4.1.3.40), no gene assigned. MetaNetX MNXR1161.
- 4-hydroxybenzoate + all-trans-Octaprenyl diphosphate → 3-Octaprenyl-4-hydroxybenzoate + Diphosphate in the cytosol. Hydroxybenzoate octaprenyltransferase (EC 2.5.1.39), no gene assigned. MetaNetX MNXR55621.
- 3-Octaprenyl-4-hydroxybenzoate + H+ → 2-Octaprenylphenol + CO2 in the cytosol. Octaprenyl-hydroxybenzoate decarboxylase (EC 4.1.1.-), no gene assigned. MetaNetX MNXR3978.
- 2-Octaprenylphenol + 2 ATP + 3 H2O + NAD+ → 2-Octaprenyl-6-hydroxyphenol + 2 ADP + 3 H+ + NADH + 2 phosphate in the cytosol. 2-Octaprenylphenol hydroxylase (anaerobic), no gene assigned. MetaNetX MNXR3981.
- 2-Octaprenyl-6-hydroxyphenol + S-Adenosyl-L-methionine → 2-Octaprenyl-6-methoxyphenol + S-Adenosyl-L-homocysteine + H+ in the cytosol. 2-octaprenyl-6-hydroxyphenol methylase (EC 2.1.1.222, 2.1.1.64), no gene assigned. MetaNetX MNXR3953.
- 2-Octaprenyl-6-methoxyphenol + 2 ATP + 3 H2O + NAD+ → 2-Octaprenyl-6-methoxy-1,4-benzoquinol + 2 ADP + 3 H+ + NADH + 2 phosphate in the cytosol. 2-octaprenyl-6-methoxyphenol hydroxylase (anaerobic) (EC 1.14.13.-), no gene assigned.
- 2-Octaprenyl-6-methoxy-1,4-benzoquinol + S-Adenosyl-L-methionine → 2-Octaprenyl-3-methyl-6-methoxy- 1,4-benzoquinol + S-Adenosyl-L-homocysteine + H+ in the cytosol. 2-Octaprenyl-6-methoxy-benzoquinol methylase (EC 2.1.1.201), no gene assigned. MetaNetX MNXR69584.
- 2-Octaprenyl-3-methyl-6-methoxy- 1,4-benzoquinol + 2 ATP + 3 H2O + NAD+ → 2-Octaprenyl-3-methyl-5-hydroxy-6-methoxy-1,4-benzoquinol + 2 ADP + 3 H+ + NADH + 2 phosphate in the cytosol. 2-Octaprenyl-3-methyl-6-methoxy-1,4-benzoquinol hydroxylase (anaerobic) (EC 1.14.13.-), no gene assigned. MetaNetX MNXR69587.
- 2-Octaprenyl-3-methyl-5-hydroxy-6-methoxy-1,4-benzoquinol + S-Adenosyl-L-methionine → S-Adenosyl-L-homocysteine + H+ + Ubiquinol-8 in the cytosol. 3-Dimethylubiquinonol 3-methyltransferase (EC 2.1.1.64), no gene assigned. MetaNetX MNXR1632.
- S-Adenosyl-L-homocysteine + Menaquinol 7 + NADP+ → 2-Demethylmenaquinone 7 + S-Adenosyl-L-methionine + NADPH in the cytosol. S-adenosylmethione,2-demthylmenaquinone methyltransferase (menaquinone 7), no gene assigned. MetaNetX MNXR93929.
- 2-Demethylmenaquinone 7 + CO2 + NADH + Diphosphate → 1,4-Dihydroxy-2-naphthoate + all-trans-Heptaprenyl diphosphate + NAD+ in the cytosol. 1,4-dihydroxy-2-naphthoate polyprenyltransferase (EC 2.5.1.74), no gene assigned. MetaNetX MNXR79883.
- 1,4-Dihydroxy-2-naphthoate + all-trans-Octaprenyl diphosphate → 2-Demethylmenaquinone 8 + CO2 + H+ + Diphosphate in the cytosol. 1,4-dihydroxy-2-naphthoate octaprenyltransferase, no gene assigned.
- 2-Demethylmenaquinone 8 + S-Adenosyl-L-methionine ⇌ S-Adenosyl-L-homocysteine + H+ + Menaquinone 8 in the cytosol. S-adenosylmethione:2-demthylmenaquinone methyltransferase (menaquinone 8), no gene assigned. MetaNetX MNXR68360.
- 1,4-Dihydroxy-2-naphthoate + H+ + all-trans-Octaprenyl diphosphate → 2-Demethylmenaquinol 8 + CO2 + Diphosphate in the cytosol. 1,4-dihydroxy-2-naphthoate octaprenyltransferase (EC 2.5.1.74), no gene assigned. MetaNetX MNXR55224.
- 2-Demethylmenaquinol 8 + S-Adenosyl-L-methionine → S-Adenosyl-L-homocysteine + H+ + Menaquinol 8 in the cytosol. S-adenosylmethione:2-demthylmenaquinole methyltransferase (menaquinone 8) (EC 2.1.1.163), no gene assigned. MetaNetX MNXR710.
- 2-Oxoglutarate + H+ + Isochorismate ⇌ 2-Succinyl-6-hydroxy-2,4-cyclohexadiene-1-carboxylate + CO2 + Pyruvate in the cytosol. 2 succinyl 6 hydroxy 2 4 cyclohexadiene 1 carboxylate synthase (EC 4.2.99.20, 2.2.1.9), no gene assigned. MetaNetX MNXR27537.
- 2-Succinyl-6-hydroxy-2,4-cyclohexadiene-1-carboxylate → H2O + o-Succinylbenzoate in the cytosol. O-succinylbenzoate-CoA synthase (EC 4.2.1.-), encoded by ERR2221272.contigs.RAST.CDS.1263. MetaNetX MNXR4945.
- ATP + CoA + o-Succinylbenzoate → AMP + Diphosphate + O-Succinylbenzoyl-CoA in the cytosol. o-succinylbenzoate-CoA ligase (EC 6.2.1.26), encoded by ERR2221272.contigs.RAST.CDS.1262. MetaNetX MNXR4944.
- H+ + O-Succinylbenzoyl-CoA → 1,4-Dihydroxy-2-naphthoyl-CoA + H2O in the cytosol. 1,4-dihydroxy-2-naphthoyl-CoA synthase, encoded by ERR2221272.contigs.RAST.CDS.1264.
- 1,4-Dihydroxy-2-naphthoyl-CoA + H2O → CoA + 1,4-Dihydroxy-2-naphthoate + H+ in the cytosol. 1,4-dihydroxy-2-naphthoyl-CoA hydrolase, no gene assigned.
- O-Succinylbenzoyl-CoA → CoA + 1,4-Dihydroxy-2-naphthoate in the cytosol. naphthoate synthase (EC 4.1.3.36), encoded by ERR2221272.contigs.RAST.CDS.1264. MetaNetX MNXR3857.
- chorismate ⇌ Isochorismate in the cytosol. isochorismate synthase (EC 5.4.99.6), encoded by ERR2221272.contigs.RAST.CDS.1266 or ERR2221272.contigs.RAST.CDS.1266. MetaNetX MNXR3070.
- 2-Oxoglutarate + H+ + Isochorismate → 2-Succinyl-5-enolpyruvyl-6-hydroxy-3-cyclohexene-1-carboxylate + CO2 in the cytosol. 2-succinyl-5-enolpyruvyl-6-hydroxy-3-cyclohexene-1-carboxylic-acid synthase (EC 2.2.1.9), encoded by ERR2221272.contigs.RAST.CDS.1265. MetaNetX MNXR57284.

Subsystem: Ubiquinone and other terpenoid-quinone biosynthesis